273121.8 (emmamglass/PATHGENN): Glycerophospholipid metabolism
Organism: Wolinella succinogenes DSM 1740
19 reactions and 16 genes.
The model file names no subsystems; reactions are grouped by the subsystem or pathway that their identifiers have in BiGG, VMH, KEGG or MetaCyc, so a group may be only a fragment of its pathway.
Identifiers like lst:LSS_02669 are KEGG genes, often of other species, which seem to stand in for this genome's matching genes.

- ps_BS + H+ <-> Phosphatidylethanolamine + CO2 in the cytosol. Phsophatidyl-L-serine carboxy-lyase (EC 4.1.1.65), encoded by lst:LSS_02669 or wsu:WS1275 or wsu:WS0622.
- H2O + Phosphatidylethanolamine <-> H+ + Aminoethanol + 1,2-diacyl-sn-glycerol 3-phosphate in the cytosol. Phosphatidylethanolamine phosphatidohydrolase (EC 3.1.4.4), encoded by aal:EP13_15830 or hmr:Hipma_0927 or fsi:Flexsi_0525.
- CTP + 1,2-diacyl-sn-glycerol 3-phosphate <-> PPi + CDP-diacylglycerol in the cytosol. CTP:phosphatidate cytidyltransferase (EC 2.7.7.41), encoded by wsu:WS0813 or spib:G8759_14440.
- Glycerol-3-phosphate + CDP-diacylglycerol <-> Phosphatidylglycerophosphate + CMP + H+ in the cytosol. CDPdiacylglycerol:sn-glycerol-3-phosphate 3-phosphatidyltransferase (EC 2.7.8.5), encoded by wsu:WS2223.
- H2O + Phosphatidylglycerophosphate <-> Phosphate + Phosphatidylglycerol in the cytosol. Phosphatidylglycerophosphate phosphohydrolase (EC 3.1.3.27), encoded by wsu:WS1937.
- Lecithin + H2O <-> Choline + H+ + 1,2-diacyl-sn-glycerol 3-phosphate in the cytosol. Phosphatidylcholine phosphatidohydrolase (EC 3.1.4.4), encoded by aal:EP13_15830 or hmr:Hipma_0927 or fsi:Flexsi_0525.
- L-1-Lysophosphatidylethanolamine + Acyl-[acyl-carrier protein] <-> Phosphatidylethanolamine + ACP in the cytosol. 2-Acyl-sn-glycero-3-phosphoethanolamine O-acyltransferase (EC 2.3.1.40), encoded by mamo:A6B35_24480.
- H2O + Phosphatidylethanolamine <-> L-2-Lysophosphatidylethanolamine + Carboxylic acid + H+ in the cytosol. Phosphatidylethanolamine 2-acylhydrolase (EC 3.1.1.4), encoded by wsu:WS0018.
- L-1-Lysophosphatidylethanolamine + H2O <-> Glycerophosphoethanolamine + Carboxylic acid + H+ in the cytosol. L-2-Lysophosphatidylethanolamine aldehydohydrolase (EC 3.1.1.5), encoded by gai:IMCC3135_25225 or dal:Dalk_2094.
- L-2-Lysophosphatidylethanolamine + H2O <-> Carboxylic acid + H+ + Glycerophosphoethanolamine in the cytosol. 1-Acyl-sn-glycero-3-phosphoethanolamine aldehydohydrolase (EC 3.1.1.5), encoded by gai:IMCC3135_25225 or dal:Dalk_2094.
- 2-Lysolecithin + H2O <-> Carboxylic acid + H+ + Glycerophosphocholine in the cytosol. 2-Lysophosphatidylcholine Acylhydrolase (EC 3.1.1.5), encoded by gai:IMCC3135_25225 or dal:Dalk_2094.
- H2O + ps_BS <-> 2-Acyl-sn-glycero-3-phosphoserine + Carboxylic acid + H+ in the cytosol. Phosphatidylserine 1-acylhydrolase (EC 3.1.1.32), encoded by wsu:WS0018.
- H2O + Phosphatidylethanolamine <-> Carboxylic acid + H+ + L-1-Lysophosphatidylethanolamine in the cytosol. Phosphatidylethanolamine 1-acylhydrolase (EC 3.1.1.32), encoded by wsu:WS0018.
- 3-Lysolecithin + H2O <-> Glycerophosphocholine + Fatty acid + H+ in the cytosol. 2-Acyl-sn-glycero-3-phosphocholine acylhydrolase (EC 3.1.1.5), encoded by gai:IMCC3135_25225 or dal:Dalk_2094.
- H2O + Lecithin <-> H+ + 2-Lysolecithin + Fatty acid in the cytosol. Phosphatidylcholine 2-acylhydrolase (EC 3.1.1.4), encoded by wsu:WS0018.
- H2O + Lecithin <-> H+ + 3-Lysolecithin + Fatty acid in the cytosol. Phosphatidylcholine 1-acylhydrolase (EC 3.1.1.32), encoded by wsu:WS0018.
- DGHS + 3 S-Adenosyl-L-methionine <-> DGTS + 3 S-Adenosyl-homocysteine + 3 H+ in the cytosol. S-adenosylmethionine:diacylglycerylhomoserine N-methyltransferase (diacylglyceryl-N,N,N-trimethylhomoserine-forming), encoded by brd:JL11_08285.
- NAD + Glycerol-3-phosphate <-> NADH + H+ + Glycerone-phosphate in the cytosol. 1.1.1.8-RXN (EC 1.1.1.94), encoded by wsu:WS2004.
- NADP + Glycerol-3-phosphate <-> NADPH + H+ + Glycerone-phosphate in the cytosol. Glycerol-3-Phosphate Dehydrogenase (Nad(P)+)-(Nadp) (EC 1.1.1.94), encoded by wsu:WS2004.

Genes: lst:LSS_02669, wsu:WS1275, wsu:WS0622, gai:IMCC3135_25225, dal:Dalk_2094, wsu:WS0813, spib:G8759_14440, aal:EP13_15830, hmr:Hipma_0927, fsi:Flexsi_0525, wsu:WS2223, mamo:A6B35_24480, brd:JL11_08285, wsu:WS0018, wsu:WS1937, wsu:WS2004